Biotin metabolism in Buchnera aphidicola str. Ak (Acyrthosiphon kondoi)
Subsystem of Path2Models BMID000000140633, a genome-scale metabolic model of Buchnera aphidicola str. Ak (Acyrthosiphon kondoi). It holds 11 reactions and 9 genes.
The model assigns no subsystems; reactions are grouped by the KEGG pathway of their KEGG reaction, so a group may be only a fragment of its pathway. Arrows are two-way because the pipeline did not curate directions.

- 2 H(+) + dethiobiotin(1-) + 2 S-adenosyl-L-methionine + 2 e(-) + a sulfur acceptor <-> biotin + 2 5'-deoxyadenosine + 2 L-methionine zwitterion in the intracellular. dethiobiotin:sulfur sulfurtransferase (EC 2.8.1.6), encoded by BAKON_293.
- 3 H(+) + dethiobiotin(1-) + ADP + phosphate <-> 7,8-diaminononanoate cation + CO(2) + ATP in the intracellular. 7,8-Diaminononanoate:carbon-dioxide cyclo-ligase (EC 6.3.3.3), encoded by BAKON_292 or MetaCyc_BU290_MONOMER.
- CO(2) + holo-[acyl-carrier protein] + 3-Ketopimeloyl-[acp] methyl ester <-> carboxyacetyl-[acyl-carrier protein] + Glutaryl-[acp] methyl ester in the intracellular. glutaryl-[acp]-methyl-ester:malonyl-[acyl-carrier protein] C-acyltransferase (decarboxylating) (EC 2.3.1.179, 2.3.1.41), encoded by BAKON_091.
- H(+) + NADPH + Enoylglutaryl-[acp] methyl ester <-> NADP(+) + Glutaryl-[acp] methyl ester in the intracellular. glutaryl-[acp]-methyl-ester:NADP+ oxidoreductase (EC 1.3.1.10), encoded by BAKON_267.
- H(+) + NADPH + 3-Ketoglutaryl-[acp] methyl ester <-> NADP(+) + 3-Hydroxyglutaryl-[acp] methyl ester in the intracellular. 3-hydroxyglutaryl-[acp]-methyl-ester:NADP+ oxidoreductase (EC 1.1.1.100), encoded by BAKON_353.
- H2O + Enoylglutaryl-[acp] methyl ester <-> 3-Hydroxyglutaryl-[acp] methyl ester in the intracellular. 3-hydroxyglutaryl-[acp]-methyl-ester hydro-lyase (EC 4.2.1.59), encoded by BAKON_239.
- H(+) + NADPH + 3-Ketopimeloyl-[acp] methyl ester <-> NADP(+) + 3-Hydroxypimeloyl-[acp] methyl ester in the intracellular. 3-hydroxypimeloyl-[acp]-methyl-ester:NADP+ oxidoreductase (EC 1.1.1.100), encoded by BAKON_353.
- H2O + Enoylpimeloyl-[acp] methyl ester <-> 3-Hydroxypimeloyl-[acp] methyl ester in the intracellular. 3-hydroxypimeloyl-[acp]-methyl-ester hydro-lyase (EC 4.2.1.59), encoded by BAKON_239.
- H(+) + NADPH + Enoylpimeloyl-[acp] methyl ester <-> Pimelyl-[acyl-carrier protein] methyl ester + NADP(+) in the intracellular. pimelyl-[acyl-carrier protein]-methyl-ester:NADP+ oxidoreductase (EC 1.3.1.10), encoded by BAKON_267.
- CO(2) + holo-[acyl-carrier protein] + 3-Ketoglutaryl-[acp] methyl ester <-> carboxyacetyl-[acyl-carrier protein] + Malonyl-[acp] methyl ester in the intracellular. malonyl-[acyl-carrier protein]-methyl-ester:malonyl-[acyl-carrier protein] C-acyltransferase (EC 2.3.1.179, 2.3.1.41), encoded by BAKON_091.
- 8-amino-7-oxononanoic acid zwitterion + S-adenosyl-L-methionine <-> 7,8-diaminononanoate cation + S-adenosyl-4-methylthio-2-oxobutanoate in the intracellular. S-Adenosyl-L-methionine:8-amino-7-oxononanoate aminotransferase (EC 2.6.1.62), encoded by BAKON_294 or MetaCyc_BU292_MONOMER.

Genes: BAKON_293, BAKON_292, MetaCyc_BU290_MONOMER, BAKON_294, MetaCyc_BU292_MONOMER, BAKON_353, BAKON_239, BAKON_267, BAKON_091